Lactobacillus rhamnosus strain 699_LRHA (Tjmoutinho/Lactobacillus): Terpenoid backbone biosynthesis
Organism: Lacticaseibacillus rhamnosus
9 reactions and 11 genes.
The model file names no subsystems; reactions are grouped by the subsystem or pathway that their identifiers have in BiGG, VMH, KEGG or MetaCyc, so a group may be only a fragment of its pathway.

- ATP + Mevalonic acid <=> ADP + H+ + 5-phosphomevalonate in the cytosol. ATP:(R)-mevalonate 5-phosphotransferase (EC 2.7.1.36), encoded by 47715__SBML_DOTmSBML_DOT__peg_._1929 or 47715__SBML_DOTmSBML_DOT__peg_._1207.
- ATP + H+ + 5-phosphomevalonate <=> ADP + 5-diphosphomevalonate in the cytosol. ATP:(R)-5-phosphomevalonate phosphotransferase (EC 2.7.4.2), encoded by 47715__SBML_DOTmSBML_DOT__peg_._1367.
- ATP + 5-diphosphomevalonate => ADP + Phosphate + CO2 + Isopentenyldiphosphate in the cytosol. ATP:(R)-5-diphosphomevalonate carboxy-lyase (adding ATP; isopentenyl-diphosphate-forming) (EC 4.1.1.33), encoded by 47715__SBML_DOTmSBML_DOT__peg_._1928.
- Isopentenyldiphosphate + Farnesyldiphosphate => PPi + H+ + Geranylgeranyl diphosphate in the cytosol. trans,trans-Farnesyl-diphosphate:isopentenyl-diphosphate farnesyltranstransferase (EC 2.5.1.29), encoded by (47715__SBML_DOTmSBML_DOT__peg_._1512 or 47715__SBML_DOTmSBML_DOT__peg_._1523) or 47715__SBML_DOTmSBML_DOT__peg_._1511.
- Isopentenyldiphosphate <=> DMAPP in the cytosol. Isopentenyl-diphosphate delta3-delta2-isomerase (EC 5.3.3.2), encoded by 47715__SBML_DOTmSBML_DOT__peg_._1927.
- Isopentenyldiphosphate + DMAPP => PPi + H+ + Geranyldiphosphate in the cytosol. Dimethylallyl-diphosphate:isopentenyl-diphosphate (EC 2.5.1.1), encoded by 47715__SBML_DOTmSBML_DOT__peg_._2840.
- Isopentenyldiphosphate + Geranyldiphosphate => PPi + H+ + Farnesyldiphosphate in the cytosol. Geranyl-diphosphate:isopentenyl-diphosphate geranyltrans-transferase (EC 2.5.1.10), encoded by 47715__SBML_DOTmSBML_DOT__peg_._2840 or 47715__SBML_DOTmSBML_DOT__peg_._2840.
- 8 Isopentenyldiphosphate + Farnesyldiphosphate <=> 8 PPi + 8 H+ + Bactoprenyl diphosphate in the cytosol. Undecaprenyl diphosphate synthase (EC 2.5.1.31), encoded by 47715__SBML_DOTmSBML_DOT__peg_._1264.
- 2 NAD + CoA + Mevalonic acid <=> 2 NADH + 2 H+ + HMG-CoA in the cytosol. (R)-Mevalonate:NAD+ oxidoreductase (CoA-acetylating) (EC 1.1.1.88), encoded by 47715__SBML_DOTmSBML_DOT__peg_._258.